One subsystem of SRR9205626.asm1 (Gibbons-Lab/2021_microbiome_course_data), a genome-scale metabolic model of an organism or community that the file does not name: 226 reactions and 84 genes (part 2 of 2).
The model file names no subsystems; reactions are grouped by the subsystem or pathway that their identifiers have in BiGG, VMH, KEGG or MetaCyc, so a group may be only a fragment of its pathway.

123. Nitrate transport in via proton symport (periplasm)
   H+ [periplasm] + Nitrate [periplasm] => H+ [cytosol] + Nitrate [cytosol]
   Genes: k141_96_262

124. Phosphatidate transport via ABC system (n-C12:0, periplasm)
   ATP [cytosol] + H2O [cytosol] + 1,2-didodecanoyl-sn-glycerol 3-phosphate [cytosol] => ADP [cytosol] + H+ [cytosol] + 1,2-didodecanoyl-sn-glycerol 3-phosphate [periplasm] + Phosphate [cytosol]
   Genes: k141_79_87

125. Phosphatidate transport via ABC system (n-C14:0, periplasm)
   ATP [cytosol] + H2O [cytosol] + 1,2-ditetradecanoyl-sn-glycerol 3-phosphate [cytosol] => ADP [cytosol] + H+ [cytosol] + 1,2-ditetradecanoyl-sn-glycerol 3-phosphate [periplasm] + Phosphate [cytosol]
   Genes: k141_79_87

126. Phosphatidate transport via ABC system (n-C14:1, periplasm)
   ATP [cytosol] + H2O [cytosol] + 1,2-ditetradec-7-enoyl-sn-glycerol 3-phosphate [cytosol] => ADP [cytosol] + H+ [cytosol] + 1,2-ditetradec-7-enoyl-sn-glycerol 3-phosphate [periplasm] + Phosphate [cytosol]
   Genes: k141_79_87

127. Phosphatidate transport via ABC system (n-C16:0, periplasm)
   ATP [cytosol] + H2O [cytosol] + 1,2-dihexadecanoyl-sn-glycerol 3-phosphate [cytosol] => ADP [cytosol] + H+ [cytosol] + 1,2-dihexadecanoyl-sn-glycerol 3-phosphate [periplasm] + Phosphate [cytosol]
   Genes: k141_79_87

128. Phosphatidate transport via ABC system (n-C16:1, periplasm)
   ATP [cytosol] + H2O [cytosol] + 1,2-dihexadec-9-enoyl-sn-glycerol 3-phosphate [cytosol] => ADP [cytosol] + H+ [cytosol] + 1,2-dihexadec-9-enoyl-sn-glycerol 3-phosphate [periplasm] + Phosphate [cytosol]
   Genes: k141_79_87

129. Phosphatidate transport via ABC system (n-C18:0, periplasm)
   ATP [cytosol] + H2O [cytosol] + 1,2-dioctadecanoyl-sn-glycerol 3-phosphate [cytosol] => ADP [cytosol] + H+ [cytosol] + 1,2-dioctadecanoyl-sn-glycerol 3-phosphate [periplasm] + Phosphate [cytosol]
   Genes: k141_79_87

130. Phosphatidate transport via ABC system (n-C18:1, periplasm)
   ATP [cytosol] + H2O [cytosol] + 1,2-dioctadec-11-enoyl-sn-glycerol 3-phosphate [cytosol] => ADP [cytosol] + H+ [cytosol] + 1,2-dioctadec-11-enoyl-sn-glycerol 3-phosphate [periplasm] + Phosphate [cytosol]
   Genes: k141_79_87

131. Phosphatidylethanolamine transport via ABC system (n-C12:0, periplasm)
   ATP [cytosol] + H2O [cytosol] + Phosphatidylethanolamine (didodecanoyl, n-C12:0) [cytosol] => ADP [cytosol] + H+ [cytosol] + Phosphatidylethanolamine (didodecanoyl, n-C12:0) [periplasm] + Phosphate [cytosol]
   Genes: k141_79_87

132. Phosphatidylethanolamine transport via ABC system (n-C14:0, periplasm)
   ATP [cytosol] + H2O [cytosol] + Phosphatidylethanolamine (ditetradecanoyl, n-C14:0) [cytosol] => ADP [cytosol] + H+ [cytosol] + Phosphatidylethanolamine (ditetradecanoyl, n-C14:0) [periplasm] + Phosphate [cytosol]
   Genes: k141_79_87

133. Phosphatidylethanolamine transport via ABC system (n-C14:1, periplasm)
   ATP [cytosol] + H2O [cytosol] + Phosphatidylethanolamine (ditetradec-7-enoyl, n-C14:1) [cytosol] => ADP [cytosol] + H+ [cytosol] + Phosphatidylethanolamine (ditetradec-7-enoyl, n-C14:1) [periplasm] + Phosphate [cytosol]
   Genes: k141_79_87

134. Phosphatidylethanolamine transport via ABC system (n-C16:1, periplasm)
   ATP [cytosol] + H2O [cytosol] + Phosphatidylethanolamine (dihexadec-9enoyl, n-C16:1) [cytosol] => ADP [cytosol] + H+ [cytosol] + Phosphatidylethanolamine (dihexadec-9enoyl, n-C16:1) [periplasm] + Phosphate [cytosol]
   Genes: k141_79_87

135. Phosphatidylethanolamine transport via ABC system (n-C18:0, periplasm)
   ATP [cytosol] + H2O [cytosol] + Phosphatidylethanolamine (dioctadecanoyl, n-C18:0) [cytosol] => ADP [cytosol] + H+ [cytosol] + Phosphatidylethanolamine (dioctadecanoyl, n-C18:0) [periplasm] + Phosphate [cytosol]
   Genes: k141_79_87

136. Phosphatidylethanolamine transport via ABC system (n-C18:1, periplasm)
   ATP [cytosol] + H2O [cytosol] + Phosphatidylethanolamine (dioctadec-11-enoyl, n-C18:1) [cytosol] => ADP [cytosol] + H+ [cytosol] + Phosphatidylethanolamine (dioctadec-11-enoyl, n-C18:1) [periplasm] + Phosphate [cytosol]
   Genes: k141_79_87

137. Phosphatidylglycerol transport via ABC system (n-C12:0, periplasm)
   ATP [cytosol] + H2O [cytosol] + Phosphatidylglycerol (didodecanoyl, n-C12:0) [cytosol] => ADP [cytosol] + H+ [cytosol] + Phosphatidylglycerol (didodecanoyl, n-C12:0) [periplasm] + Phosphate [cytosol]
   Genes: k141_79_87

138. Phosphatidylglycerol transport via ABC system (n-C14:0, periplasm)
   ATP [cytosol] + H2O [cytosol] + Phosphatidylglycerol (ditetradecanoyl, n-C14:0) [cytosol] => ADP [cytosol] + H+ [cytosol] + Phosphatidylglycerol (ditetradecanoyl, n-C14:0) [periplasm] + Phosphate [cytosol]
   Genes: k141_79_87

139. Phosphatidylglycerol transport via ABC system (n-C14:1, periplasm)
   ATP [cytosol] + H2O [cytosol] + Phosphatidylglycerol (ditetradec-7-enoyl, n-C14:1) [cytosol] => ADP [cytosol] + H+ [cytosol] + Phosphatidylglycerol (ditetradec-7-enoyl, n-C14:1) [periplasm] + Phosphate [cytosol]
   Genes: k141_79_87

140. Phosphatidylglycerol transport via ABC system (n-C16:0, periplasm)
   ATP [cytosol] + H2O [cytosol] + Phosphatidylglycerol (dihexadecanoyl, n-C16:0) [cytosol] => ADP [cytosol] + H+ [cytosol] + Phosphatidylglycerol (dihexadecanoyl, n-C16:0) [periplasm] + Phosphate [cytosol]
   Genes: k141_79_87

141. Phosphatidylglycerol transport via ABC system (n-C16:1, periplasm)
   ATP [cytosol] + H2O [cytosol] + Phosphatidylglycerol (dihexadec-9-enoyl, n-C16:1) [cytosol] => ADP [cytosol] + H+ [cytosol] + Phosphatidylglycerol (dihexadec-9-enoyl, n-C16:1) [periplasm] + Phosphate [cytosol]
   Genes: k141_79_87

142. Phosphatidylglycerol transport via ABC system (n-C18:0, periplasm)
   ATP [cytosol] + H2O [cytosol] + Phosphatidylglycerol (dioctadecanoyl, n-C18:0) [cytosol] => ADP [cytosol] + H+ [cytosol] + Phosphatidylglycerol (dioctadecanoyl, n-C18:0) [periplasm] + Phosphate [cytosol]
   Genes: k141_79_87

143. Phosphatidylglycerol transport via ABC system (n-C18:1, periplasm)
   ATP [cytosol] + H2O [cytosol] + Phosphatidylglycerol (dioctadec-11-enoyl, n-C18:1) [cytosol] => ADP [cytosol] + H+ [cytosol] + Phosphatidylglycerol (dioctadec-11-enoyl, n-C18:1) [periplasm] + Phosphate [cytosol]
   Genes: k141_79_87

144. Phosphatidylglycerophosphate transport via ABC system (n-C12:0, periplasm)
   ATP [cytosol] + H2O [cytosol] + Phosphatidylglycerophosphate (didodecanoyl, n-C12:0) [cytosol] => ADP [cytosol] + H+ [cytosol] + Phosphatidylglycerophosphate (didodecanoyl, n-C12:0) [periplasm] + Phosphate [cytosol]
   Genes: k141_79_87

145. Phosphatidylglycerophosphate transport via ABC system (n-C14:0, periplasm)
   ATP [cytosol] + H2O [cytosol] + Phosphatidylglycerophosphate (ditetradecanoyl, n-C14:0) [cytosol] => ADP [cytosol] + H+ [cytosol] + Phosphatidylglycerophosphate (ditetradecanoyl, n-C14:0) [periplasm] + Phosphate [cytosol]
   Genes: k141_79_87

146. Phosphatidylglycerophosphate transport via ABC system (n-C14:1, periplasm)
   ATP [cytosol] + H2O [cytosol] + Phosphatidylglycerophosphate (ditetradec-7-enoyl, n-C14:1) [cytosol] => ADP [cytosol] + H+ [cytosol] + Phosphatidylglycerophosphate (ditetradec-7-enoyl, n-C14:1) [periplasm] + Phosphate [cytosol]
   Genes: k141_79_87

147. Phosphatidylglycerophosphate transport via ABC system (n-C16:0, periplasm)
   ATP [cytosol] + H2O [cytosol] + Phosphatidylglycerophosphate (dihexadecanoyl, n-C16:0) [cytosol] => ADP [cytosol] + H+ [cytosol] + Phosphatidylglycerophosphate (dihexadecanoyl, n-C16:0) [periplasm] + Phosphate [cytosol]
   Genes: k141_79_87

148. Phosphatidylglycerophosphate transport via ABC system (n-C16:1, periplasm)
   ATP [cytosol] + H2O [cytosol] + Phosphatidylglycerophosphate (dihexadec-9-enoyl, n-C16:1) [cytosol] => ADP [cytosol] + H+ [cytosol] + Phosphatidylglycerophosphate (dihexadec-9-enoyl, n-C16:1) [periplasm] + Phosphate [cytosol]
   Genes: k141_79_87

149. Phosphatidylglycerophosphate transport via ABC system (n-C18:0, periplasm)
   ATP [cytosol] + H2O [cytosol] + Phosphatidylglycerophosphate (dioctadecanoyl, n-C18:0) [cytosol] => ADP [cytosol] + H+ [cytosol] + Phosphatidylglycerophosphate (dioctadecanoyl, n-C18:0) [periplasm] + Phosphate [cytosol]
   Genes: k141_79_87

150. Phosphatidylglycerophosphate transport via ABC system (n-C18:1, periplasm)
   ATP [cytosol] + H2O [cytosol] + Phosphatidylglycerophosphate (dioctadec-11-enoyl, n-C18:1) [cytosol] => ADP [cytosol] + H+ [cytosol] + Phosphatidylglycerophosphate (dioctadec-11-enoyl, n-C18:1) [periplasm] + Phosphate [cytosol]
   Genes: k141_79_87

151. Phosphate transport in via three Na+ symporter (periplasm)
   3 Sodium [periplasm] + Phosphate [periplasm] => 3 Sodium [cytosol] + Phosphate [cytosol]
   Genes: k141_10_63

152. Inorganic diphosphatase (one proton translocation) (periplasm), EC 3.6.1.1
   H2O [cytosol] + Diphosphate [cytosol] => H+ [periplasm] + 2 Phosphate [cytosol]
   Genes: k141_79_57

153. L-Prolinylglycine (Pro-Gly) transport via ABC system (periplasm)
   ATP [cytosol] + H2O [cytosol] + L-Prolinylglycine [periplasm] => ADP [cytosol] + H+ [cytosol] + Phosphate [cytosol] + L-Prolinylglycine [cytosol]
   Genes: k141_106_22

154. L-proline transport via ABC system (periplasm)
   ATP [cytosol] + H2O [cytosol] + L-Proline [periplasm] => ADP [cytosol] + H+ [cytosol] + Phosphate [cytosol] + L-Proline [cytosol]
   Genes: k141_10_37 or k141_47_13 or k141_8_136 or (k141_47_13 and k141_47_14)

155. Putrescine transport via ABC system (periplasm), EC 3.6.3.31
   ATP [cytosol] + H2O [cytosol] + Putrescine [periplasm] => ADP [cytosol] + H+ [cytosol] + Phosphate [cytosol] + Putrescine [cytosol]
   Genes: k141_51_11 or k141_51_13 or (k141_51_11 and k141_51_12) or (k141_51_11 and k141_51_13) or (k141_51_13 and k141_89_59) or (k141_51_11 and k141_51_12 and k141_51_13) or (k141_51_12 and k141_51_13 and k141_79_63) or (k141_51_12 and k141_51_13 and k141_89_59)

156. P methyltoluene passive diffusion
   P-methyltoluene [periplasm] => P-methyltoluene [cytosol]

157. R 3 Hydroxy acid transport diffusion C50   periplasm
   3 Hydroxypentanoic acid [periplasm] <=> 3 Hydroxypentanoic acid [cytosol]

158. R 3 Hydroxy acid transport diffusion C70   periplasm
   3 hydroxyheptanoic acid [periplasm] <=> 3 hydroxyheptanoic acid [cytosol]

159. R 3 Hydroxyphenyl acid transport diffusion C100   periplasm
   3 Hydroxy 10 phenyldecanoic acid [periplasm] <=> 3 Hydroxy 10 phenyldecanoic acid [cytosol]

160. R 3 Hydroxyphenyl acid transport diffusion C50   periplasm
   3 Hydroxy 5 phenylpentanoic acic [periplasm] <=> 3 Hydroxy 5 phenylpentanoic acic [cytosol]

161. R 3 Hydroxyphenyl acid transport diffusion C60   periplasm
   3 Hydroxy 6 phenylhexanoic acid [periplasm] <=> 3 Hydroxy 6 phenylhexanoic acid [cytosol]

162. R 3 Hydroxyphenyl acid transport diffusion C70   periplasm
   3 Hydroxy 7 phenylheptanoic acid [periplasm] <=> 3 Hydroxy 7 phenylheptanoic acid [cytosol]

163. R 3 Hydroxyphenyl acid transport diffusion C80   periplasm
   3 Hydroxy 8 phenyloctanoic acid [periplasm] <=> 3 Hydroxy 8 phenyloctanoic acid [cytosol]

164. R 3 Hydroxyphenyl acid transport diffusion C90   periplasm
   3 Hydroxy 9 phenylnonanoic acid [periplasm] <=> 3 Hydroxy 9 phenylnonanoic acid [cytosol]

165. D-ribose transport via ABC system (periplasm), EC 3.6.3.17
   ATP [cytosol] + H2O [cytosol] + D-Ribose [periplasm] => ADP [cytosol] + H+ [cytosol] + Phosphate [cytosol] + D-Ribose [cytosol]
   Genes: k141_36_93 or k141_51_158

166. L-rhamnose transport via proton symport (periplasm)
   H+ [periplasm] + L-Rhamnose [periplasm] => H+ [cytosol] + L-Rhamnose [cytosol]
   Genes: k141_16_279

167. Salmochelin S4 transport via ABC system periplasm
   ATP [cytosol] + H2O [cytosol] + Salmochelin-S4 [cytosol] => ADP [cytosol] + H+ [cytosol] + Phosphate [cytosol] + Salmochelin-S4 [periplasm]
   Genes: k141_79_87

168. Sulfite transport via ABC system (periplasm)
   ATP [cytosol] + H2O [cytosol] + Sulfite [periplasm] => ADP [cytosol] + H+ [cytosol] + Phosphate [cytosol] + Sulfite [cytosol]
   Genes: k141_89_59 or k141_96_8

169. Sulfate transport via sodium symport
   Sodium [periplasm] + Sulfate [periplasm] => Sodium [cytosol] + Sulfate [cytosol]
   Genes: k141_51_93

170. Sucrose transport via PEP:Pyr  (periplasm)
   Phosphoenolpyruvate [cytosol] + Sucrose [periplasm] => Pyruvate [cytosol] + Sucrose 6-phosphate [cytosol]
   Genes: k141_51_255

171. D-tartrate transport via proton symport (3 H) (periplasm)
   3 H+ [periplasm] + D-tartrate [periplasm] => 3 H+ [cytosol] + D-tartrate [cytosol]
   Genes: k141_66_103

172. Thymidine transport in via proton symport (periplasm)
   H+ [periplasm] + Thymidine [periplasm] => H+ [cytosol] + Thymidine [cytosol]
   Genes: k141_82_7

173. L-threonine transport via ABC system (periplasm)
   ATP [cytosol] + H2O [cytosol] + L-Threonine [periplasm] => ADP [cytosol] + H+ [cytosol] + Phosphate [cytosol] + L-Threonine [cytosol]
   Genes: k141_96_6 or (k141_51_158 and k141_96_6)

174. Trinitrotoluene transport via diffusion  periplasm to cytosol  irreversible
   2 4 6 Trinitrotoluene [periplasm] => 2 4 6 Trinitrotoluene [cytosol]

175. Toluene transport via diffusion
   Toluene [periplasm] => Toluene [cytosol]

176. Trehalose transport via PEP:Pyr PTS (periplasm), EC 2.7.1.69
   Phosphoenolpyruvate [cytosol] + Trehalose [periplasm] => Pyruvate [cytosol] + Alpha,alpha'-Trehalose 6-phosphate [cytosol]
   Genes: k141_51_255

177. Tetracycline transport
   H+ [periplasm] + Tetracycline [periplasm] => H+ [cytosol] + Tetracycline [cytosol]

178. Uracil transport in via proton symport (periplasm)
   H+ [periplasm] + Uracil [periplasm] => H+ [cytosol] + Uracil [cytosol]
   Genes: k141_34_40 or k141_51_285

179. Urea transport via facilitate diffusion (periplasm)
   Urea [periplasm] <=> Urea [cytosol]
   Genes: k141_63_58

180. Uridine transport in via proton symport (periplasm)
   H+ [periplasm] + Uridine [periplasm] => H+ [cytosol] + Uridine [cytosol]
   Genes: k141_82_7

181. L-valine transport via ABC system (periplasm)
   ATP [cytosol] + H2O [cytosol] + L-Valine [periplasm] => ADP [cytosol] + H+ [cytosol] + Phosphate [cytosol] + L-Valine [cytosol]
   Genes: k141_104_83 or k141_10_37 or k141_96_6 or (k141_51_158 and k141_96_6) or (k141_8_136 and k141_96_6)

182. Xanthine transport in via proton symport (periplasm)
   H+ [periplasm] + Xanthine [periplasm] => H+ [cytosol] + Xanthine [cytosol]
   Genes: k141_34_40 or k141_51_285

183. Xanthosine transport via proton symport (periplasm)
   H+ [periplasm] + Xanthosine [periplasm] => H+ [cytosol] + Xanthosine [cytosol]
   Genes: k141_82_7

184. D-xylose transport in via proton symport (periplasm)
   H+ [periplasm] + D-Xylose [periplasm] => H+ [cytosol] + D-Xylose [cytosol]
   Genes: k141_106_145 or k141_10_220 or k141_84_111

185. 4-hydroxybenzoate transport out via antiporter
   4-Hydroxybenzoate [cytosol] + H+ [periplasm] => 4-Hydroxybenzoate [periplasm] + H+ [cytosol]
   Genes: k141_66_63

186. UHBZ1t LPAREN pp RPAREN
   4-Hydroxybenzoate [periplasm] + H+ [periplasm] => 4-Hydroxybenzoate [cytosol] + H+ [cytosol]

187. Autoinducer-2 ABC transporter
   ATP [cytosol] + H2O [cytosol] + (2R,4S)-2-methyl-2,3,3,4-tetrahydroxytetrahydrofuran [periplasm] => ADP [cytosol] + H+ [cytosol] + (2R,4S)-2-methyl-2,3,3,4-tetrahydroxytetrahydrofuran [cytosol] + Phosphate [cytosol]
   Genes: k141_51_158

188. Quorum signal AI-2 exporter
   (2R,4S)-2-methyl-2,3,3,4-tetrahydroxytetrahydrofuran [cytosol] => (2R,4S)-2-methyl-2,3,3,4-tetrahydroxytetrahydrofuran [periplasm]

189. L-arabinose transport via proton symport (periplasm)
   L-Arabinose [periplasm] + H+ [periplasm] => L-Arabinose [cytosol] + H+ [cytosol]
   Genes: k141_84_111 or k141_8_99

190. L-arabinose transport via proton antiport (periplasm)
   L-Arabinose [cytosol] + H+ [periplasm] => L-Arabinose [periplasm] + H+ [cytosol]
   Genes: k141_74_168

191. Arsenate reversible transport via symport (periplasm)
   Arsenate [periplasm] + H+ [periplasm] => Arsenate [cytosol] + H+ [cytosol]
   Genes: k141_44_46

192. Arsenate transporter via sodium antiport (periplasm)
   Arsenate [cytosol] + Sodium [periplasm] => Arsenate [periplasm] + Sodium [cytosol]

193. Lysine/Cadaverine antiporter (periplasm)
   1,5-Diaminopentane [cytosol] + H+ [periplasm] + L-Lysine [periplasm] => 1,5-Diaminopentane [periplasm] + H+ [cytosol] + L-Lysine [cytosol]

194. L-lysine transport out via proton antiport (cytoplasm to periplasm)
   H+ [periplasm] + L-Lysine [cytosol] => H+ [cytosol] + L-Lysine [periplasm]
   Genes: k141_51_330

195. Cadmium (Cd+2) transport out via proton antiport (periplasm)
   Cadmium [cytosol] + H+ [periplasm] + Potassium [periplasm] => Cadmium [periplasm] + H+ [cytosol] + Potassium [cytosol]
   Genes: k141_96_157 or (k141_36_95 and k141_51_279)

196. Ammonium transport out via K+ antiport (periplasm)
   Potassium [cytosol] + Ammonium [periplasm] => Potassium [periplasm] + Ammonium [cytosol]
   Genes: k141_51_100

197. Cobalt transport out via proton antiporter (periplasm)
   Co2+ [cytosol] + H+ [periplasm] + Potassium [periplasm] => Co2+ [periplasm] + H+ [cytosol] + Potassium [cytosol]
   Genes: k141_96_157 or (k141_36_95 and k141_51_279)

198. Iron(II) transport out via antiport (periplasm)
   Fe2+ [cytosol] + H+ [periplasm] + Potassium [periplasm] => Fe2+ [periplasm] + H+ [cytosol] + Potassium [cytosol]
   Genes: k141_96_157 or (k141_36_95 and k141_51_279)

199. Iron (II) transport via ABC system (GTP) (periplasm)
   Fe2+ [periplasm] + GTP [cytosol] + H2O [cytosol] => Fe2+ [cytosol] + GDP [cytosol] + H+ [cytosol] + Phosphate [cytosol]
   Genes: k141_104_150

200. H+/K+ gastric/non-gastric P-ATPase and ABC ATPase (periplasm), EC 3.6.3.10, 3.6.3.12
   ATP [cytosol] + H2O [cytosol] + Potassium [periplasm] => ADP [cytosol] + H+ [periplasm] + Potassium [cytosol] + Phosphate [cytosol]
   Genes: k141_83_15 and k141_83_16 and k141_83_17

201. Nickel transport out via antiport (periplasm)
   H+ [periplasm] + Potassium [periplasm] + Nickel [cytosol] => H+ [cytosol] + Potassium [cytosol] + Nickel [periplasm]
   Genes: k141_96_157 or (k141_36_95 and k141_51_279)

202. Zinc transport out via antiport (periplasm)
   H+ [periplasm] + Potassium [periplasm] + Zinc [cytosol] => H+ [cytosol] + Potassium [cytosol] + Zinc [periplasm]
   Genes: k141_96_157 or (k141_36_95 and k141_51_279)

203. D-carnitine transport via ABC system (periplasm)
   ATP [cytosol] + D-Carnitine [periplasm] + H2O [cytosol] => ADP [cytosol] + D-Carnitine [cytosol] + H+ [cytosol] + Phosphate [cytosol]
   Genes: k141_47_13 and k141_47_14

204. L-carnitine/D-carnitine antiporter (periplasm)
   D-Carnitine [cytosol] + L-Carnitine [periplasm] => D-Carnitine [periplasm] + L-Carnitine [cytosol]

205. Chromate transport via ABC system (periplasm)
   ATP [cytosol] + Chromate [periplasm] + H2O [cytosol] => ADP [cytosol] + Chromate [cytosol] + H+ [cytosol] + Phosphate [cytosol]
   Genes: k141_89_59 or k141_96_8

206. Chromate transport out via proton antiport (cytoplasm to periplasm)
   Chromate [cytosol] + H+ [periplasm] => Chromate [periplasm] + H+ [cytosol]
   Genes: k141_104_10 and k141_66_53

207. L-cysteine export via ABC system (cytoplasm to periplasm), EC 3.6.3.21
   ATP [cytosol] + L-Cysteine [cytosol] + H2O [cytosol] => ADP [cytosol] + L-Cysteine [periplasm] + H+ [cytosol] + Phosphate [cytosol]
   Genes: k141_25_19 or k141_51_61

208. L-cysteine uptake via ABC system (periplasm), EC 3.6.3.21
   ATP [cytosol] + L-Cysteine [periplasm] + H2O [cytosol] => ADP [cytosol] + L-Cysteine [cytosol] + H+ [cytosol] + Phosphate [cytosol]
   Genes: k141_79_63

209. D-arabinose transport via proton symport (periplasm)
   D Arabinose [periplasm] + H+ [periplasm] => D Arabinose [cytosol] + H+ [cytosol]
   Genes: k141_84_111 or k141_8_99

210. D-arabinose transport via proton antiport (periplasm)
   D Arabinose [cytosol] + H+ [periplasm] => D Arabinose [periplasm] + H+ [cytosol]
   Genes: k141_74_168

211. Glycine betaine transport via ABC system (periplasm)
   ATP [cytosol] + Glycine betaine [periplasm] + H2O [cytosol] => ADP [cytosol] + Glycine betaine [cytosol] + H+ [cytosol] + Phosphate [cytosol]
   Genes: k141_47_13 or (k141_47_13 and k141_47_14) or (k141_47_13 and k141_47_14 and k141_47_15)

212. Glycine betaine transport via proton antiport (periplasm)
   Glycine betaine [cytosol] + H+ [periplasm] => Glycine betaine [periplasm] + H+ [cytosol]

213. Glycine transport in via sodium symport (periplasm)
   Glycine [periplasm] + Sodium [periplasm] => Glycine [cytosol] + Sodium [cytosol]
   Genes: k141_34_43

214. Glycine transport via facillitated diffusion
   Glycine [cytosol] <=> Glycine [periplasm]
   Genes: k141_63_58

215. Guanosine transport in via proton symport (periplasm)
   Guanosine [periplasm] + H+ [periplasm] => Guanosine [cytosol] + H+ [cytosol]
   Genes: k141_82_7

216. Guanosine transport out via proton antiport (periplasm)
   Guanosine [cytosol] + H+ [periplasm] => Guanosine [periplasm] + H+ [cytosol]
   Genes: k141_64_89

217. Inosine transport in via proton symport (periplasm)
   H+ [periplasm] + Inosine [periplasm] => H+ [cytosol] + Inosine [cytosol]
   Genes: k141_82_7

218. Inosine transport out via proton antiport (perisplasm)
   H+ [periplasm] + Inosine [cytosol] => H+ [cytosol] + Inosine [periplasm]
   Genes: k141_64_89

219. Melibiose transport in via symport (periplasm)
   H+ [periplasm] + Melibiose [periplasm] => H+ [cytosol] + Melibiose [cytosol]
   Genes: k141_10_220

220. Melibiose transport in via antiport (periplasm)
   H+ [periplasm] + Melibiose [cytosol] => H+ [cytosol] + Melibiose [periplasm]
   Genes: k141_74_168

221. Manganese transport in via permease (no H+)
   Manganese [cytosol] => Manganese [periplasm]
   Genes: k141_44_113

222. Manganese (Mn+2) transport in via proton symport (periplasm)
   H+ [periplasm] + Manganese [periplasm] => H+ [cytosol] + Manganese [cytosol]
   Genes: k141_51_239 or k141_74_24

223. Protoheme transport via ABC system  periplasm to cytosol
   ATP [cytosol] + H2O [cytosol] + Protoheme [periplasm] => ADP [cytosol] + H+ [cytosol] + Protoheme [cytosol] + Phosphate [cytosol]
   Genes: k141_84_311 and k141_86_319

224. Protoheme transport via ABC system (periplasm), EC 3.6.3.41
   ATP [cytosol] + H2O [cytosol] + Protoheme [cytosol] => ADP [cytosol] + H+ [cytosol] + Protoheme [periplasm] + Phosphate [cytosol]
   Genes: k141_104_83

225. Spermidine transport via ABC system (periplasm), EC 3.6.3.31
   ATP [cytosol] + H2O [cytosol] + Spermidine [periplasm] => ADP [cytosol] + H+ [cytosol] + Phosphate [cytosol] + Spermidine [cytosol]
   Genes: k141_51_11 or (k141_51_11 and k141_51_12) or (k141_51_11 and k141_51_12 and k141_51_13)

226. Spermidine transport out via proton antiport (periplasm)
   H+ [periplasm] + Spermidine [cytosol] => H+ [cytosol] + Spermidine [periplasm]

Subsystem: Transport, Inner Membrane